Organism: Homo sapiens
Category: Metabolic

## Description
A triglyceride (TG, triacylglycerol, TAG, or triacylglyceride) is an ester derived from glycerol and three fatty acids. Triglycerides are the main constituents of body fat in humans and other animals, as well as vegetable fat. They are also present in the blood to enable the bidirectional transference of adipose fat and blood glucose from the liver, and are a major component of human skin oils. (Wikipedia) De novo biosynthesis of triglycerides is also known as the phosphatidic acid pathway, and it is mainly associated with the liver and adipose tissue. All membrane-localized enzymes are coloured dark green in the image. First, dihydroxyacetone phosphate (or glycerone phosphate) from glycolysis is used by the cytosolic enzyme glycerol-3-phosphate dehydrogenase [NAD(+)] to synthesize sn-glycerol 3-phosphate. Second, the mitochondrial outer membrane enzyme glycerol-3-phosphate acyltransferase esterifies an acyl-group to the sn-1 position of sn-glycerol 3-phosphate to form 1-acyl-sn-glycerol 3-phosphate (lysophosphatidic acid or LPA). The next three steps are localized to the endoplasmic reticulum membrane. The enzyme 1-acyl-sn-glycerol-3-phosphate acyltransferase converts LPA into phosphatidic acid (1,2-diacyl-sn-glycerol 3-phosphate) by esterifying an acyl-group to the sn-2 position of the glycerol backbone. Next, magnesium-dependent phosphatidate phosphatase catalyzes the conversion of phosphatidic acid into diacylglycerol. Last, the enzyme diacylglycerol O-acyltransferase synthesizes triacylglycerol from diacylglycerol and a fatty acyl-CoA.

## Reactions and transport
1. NADH + Dihydroxyacetone phosphate + Hydrogen Ion => NAD + Glycerol 3-phosphate; enzyme: Glycerol-3-phosphate dehydrogenase [NAD(+)], cytoplasmic (GPD1)
2. Eicosadienoyl-CoA + Glycerol 3-phosphate => Coenzyme A + LPA(20:2(11Z,14Z)/0:0); enzyme: Glycerol-3-phosphate acyltransferase 1, mitochondrial (GPAM)
3. Docosahexaenoyl-CoA + LPA(20:2(11Z,14Z)/0:0) => Coenzyme A + PA(20:2(11Z,14Z)/22:6(4Z,7Z,10Z,13Z,16Z,19Z)); enzyme: 1-acyl-sn-glycerol-3-phosphate acyltransferase alpha (AGPAT1)
4. Water + PA(20:2(11Z,14Z)/22:6(4Z,7Z,10Z,13Z,16Z,19Z)) => DG(20:2(11Z,14Z)/22:6(4Z,7Z,10Z,13Z,16Z,19Z)/0:0) + Phosphate; enzyme: Phosphatidate phosphatase LPIN1 (LPIN1)
5. Eicosapentaenoyl-CoA + DG(20:2(11Z,14Z)/22:6(4Z,7Z,10Z,13Z,16Z,19Z)/0:0) => Coenzyme A + TG(20:2(11Z,14Z)/22:6(4Z,7Z,10Z,13Z,16Z,19Z)/20:5(5Z,8Z,11Z,14Z,17Z)); enzyme: Diacylglycerol O-acyltransferase 1 (DGAT1)

## Linked pathways
Glycolysis via Dihydroxyacetone phosphate

## Proteins
Glycerol-3-phosphate acyltransferase 1, mitochondrial (GPAM, Q9HCL2); Glycerol-3-phosphate dehydrogenase [NAD(+)], cytoplasmic (GPD1, P21695); 1-acyl-sn-glycerol-3-phosphate acyltransferase alpha (AGPAT1, Q99943); Diacylglycerol O-acyltransferase 1 (DGAT1, O75907); Phosphatidate phosphatase LPIN1 (LPIN1, Q14693)

## Metabolites
Coenzyme A; DG(20:2(11Z,14Z)/22:6(4Z,7Z,10Z,13Z,16Z,19Z)/0:0); Dihydroxyacetone phosphate; Docosahexaenoyl-CoA; Eicosadienoyl-CoA; Eicosapentaenoyl-CoA; Glycerol 3-phosphate; Hydrogen Ion; LPA(20:2(11Z,14Z)/0:0); NAD; NADH; PA(20:2(11Z,14Z)/22:6(4Z,7Z,10Z,13Z,16Z,19Z)); Phosphate; TG(20:2(11Z,14Z)/22:6(4Z,7Z,10Z,13Z,16Z,19Z)/20:5(5Z,8Z,11Z,14Z,17Z)); Water

## References
PMID 18238778, PMID 21873652, PMID 16214399, PMID 8944226, PMID 24549054, PMID 7772607, PMID 14702039, PMID 17974005

Pathway: De Novo Triacylglycerol Biosynthesis TG(20:2(11Z,14Z)/22:6(4Z,7Z,10Z,13Z,16Z,19Z)/20:5(5Z,8Z,11Z,14Z,17Z)) (SMP0034826, PW035728)